# Lysine biosynthesis - Streptococcus pneumoniae SPN994038 (serotype 3)
KEGG pathway spnm00300
Organism: Streptococcus pneumoniae SPN994038 (serotype 3) (Prokaryotes > Bacteria > Bacilli > Streptococcus)
The steps and any description are KEGG's general ones. This genome's genes are matched to them by orthology.
Class: Metabolism > Amino acid metabolism

## Lysine biosynthesis, succinyl-DAP pathway, aspartate => lysine (module M00016, partly present)
1) L-Aspartate => 4-Phospho-L-aspartate. ATP + L-Aspartate <=> ADP + 4-Phospho-L-aspartate (R00480, EC 2.7.2.4). Catalysed by aspartate kinase: SPN994038_03940.
2) 4-Phospho-L-aspartate => L-Aspartate 4-semialdehyde. L-Aspartate 4-semialdehyde + Orthophosphate + NADP+ <=> 4-Phospho-L-aspartate + NADPH + H+ (R02291, EC 1.2.1.11). Catalysed by aspartate-semialdehyde dehydrogenase: asd (SPN994038_09020).
3) L-Aspartate 4-semialdehyde => (2S,4S)-4-Hydroxy-2,3,4,5-tetrahydrodipicolinate. L-Aspartate 4-semialdehyde + Pyruvate <=> (2S,4S)-4-Hydroxy-2,3,4,5-tetrahydrodipicolinate + H2O (R10147, EC 4.3.3.7). Catalysed by 4-hydroxy-tetrahydrodipicolinate synthase: dapA (SPN994038_09030).
4) (2S,4S)-4-Hydroxy-2,3,4,5-tetrahydrodipicolinate => 2,3,4,5-Tetrahydrodipicolinate. 2,3,4,5-Tetrahydrodipicolinate + NAD+ + H2O <=> (2S,4S)-4-Hydroxy-2,3,4,5-tetrahydrodipicolinate + NADH + H+ (R04198, EC 1.17.1.8). Catalysed by 4-hydroxy-tetrahydrodipicolinate reductase: dapB (SPN994038_13540). Alternatively: 2,3,4,5-Tetrahydrodipicolinate + NADP+ + H2O <=> (2S,4S)-4-Hydroxy-2,3,4,5-tetrahydrodipicolinate + NADPH + H+ (R04199, EC 1.17.1.8). Catalysed by 4-hydroxy-tetrahydrodipicolinate reductase: dapB.
5) 2,3,4,5-Tetrahydrodipicolinate => N-Succinyl-2-L-amino-6-oxoheptanedioate. Succinyl-CoA + 2,3,4,5-Tetrahydrodipicolinate + H2O <=> CoA + N-Succinyl-2-L-amino-6-oxoheptanedioate (R04365, EC 2.3.1.117). Catalysed by 2,3,4,5-tetrahydropyridine-2,6-dicarboxylate N-succinyltransferase: SPN994038_18430.
6) N-Succinyl-2-L-amino-6-oxoheptanedioate <=> N-Succinyl-LL-2,6-diaminoheptanedioate. N-Succinyl-LL-2,6-diaminoheptanedioate + 2-Oxoglutarate <=> N-Succinyl-2-L-amino-6-oxoheptanedioate + L-Glutamate (R04475, EC 2.6.1.17). Catalysed by acetylornithine/N-succinyldiaminopimelate aminotransferase: SPN994038_09480.
7) N-Succinyl-LL-2,6-diaminoheptanedioate => LL-2,6-Diaminoheptanedioate. N-Succinyl-LL-2,6-diaminoheptanedioate + H2O <=> Succinate + LL-2,6-Diaminoheptanedioate (R02734, EC 3.5.1.18). Catalysed by succinyl-diaminopimelate desuccinylase: SPN994038_01860.
8) LL-2,6-Diaminoheptanedioate <=> meso-2,6-Diaminoheptanedioate. Reaction R02735. No gene is listed for this step.
9) meso-2,6-Diaminoheptanedioate => L-Lysine. meso-2,6-Diaminoheptanedioate <=> L-Lysine + CO2 (R00451, EC 4.1.1.20). Catalysed by diaminopimelate decarboxylase: SPN994038_17290.

## Lysine biosynthesis, acetyl-DAP pathway, aspartate => lysine (module M00525, partly present)
1) L-Aspartate => 4-Phospho-L-aspartate. Reaction R00480 (SPN994038_03940), as in step 1 of module M00016.
2) 4-Phospho-L-aspartate => L-Aspartate 4-semialdehyde. Reaction R02291 (asd), as in step 2 of module M00016.
3) L-Aspartate 4-semialdehyde => (2S,4S)-4-Hydroxy-2,3,4,5-tetrahydrodipicolinate. Reaction R10147 (dapA), as in step 3 of module M00016.
4) (2S,4S)-4-Hydroxy-2,3,4,5-tetrahydrodipicolinate => 2,3,4,5-Tetrahydrodipicolinate. Reaction R04198 (dapB), as in step 4 of module M00016. Alternatively: Reaction R04199 (dapB), as in step 4 of module M00016.
5) 2,3,4,5-Tetrahydrodipicolinate => N-Acetyl-L-2-amino-6-oxopimelate. Reaction R04364. No gene is listed for this step.
6) N-Acetyl-L-2-amino-6-oxopimelate => N6-Acetyl-LL-2,6-diaminoheptanedioate. N6-Acetyl-LL-2,6-diaminoheptanedioate + 2-Oxoglutarate <=> N-Acetyl-L-2-amino-6-oxopimelate + L-Glutamate (R04467, EC 2.6.1.-). Catalysed by aminotransferase: SPN994038_00800.
7) N6-Acetyl-LL-2,6-diaminoheptanedioate <=> LL-2,6-Diaminoheptanedioate. N6-Acetyl-LL-2,6-diaminoheptanedioate + H2O <=> Acetate + LL-2,6-Diaminoheptanedioate (R02733, EC 3.5.1.47). Catalysed by N-acetyldiaminopimelate deacetylase: SPN994038_18420.
8) LL-2,6-Diaminoheptanedioate <=> meso-2,6-Diaminoheptanedioate. Reaction R02735. No gene is listed for this step.
9) meso-2,6-Diaminoheptanedioate => L-Lysine. Reaction R00451 (SPN994038_17290), as in step 9 of module M00016.

## Further reactions
UDP-N-acetylmuramoyl-L-alanyl-gamma-D-glutamyl-meso-2,6-diaminopimelate => UDP-N-acetylmuramoyl-L-alanyl-D-glutamyl-6-carboxy-L-lysyl-D-alanyl-D-alanine. ATP + UDP-N-acetylmuramoyl-L-alanyl-gamma-D-glutamyl-meso-2,6-diaminopimelate + D-Alanyl-D-alanine <=> ADP + Orthophosphate + UDP-N-acetylmuramoyl-L-alanyl-D-glutamyl-6-carboxy-L-lysyl-D-alanyl-D-alanine (R04617, EC 6.3.2.10). Catalysed by UDP-N-acetylmuramoyl-tripeptide--D-alanyl-D-alanine ligase: murF (SPN994038_14530).
L-Homoserine <=> L-Aspartate 4-semialdehyde. L-Homoserine + NAD+ <=> L-Aspartate 4-semialdehyde + NADH + H+ (R01773, EC 1.1.1.3). Catalysed by homoserine dehydrogenase: hom (SPN994038_11810).
L-Homoserine <=> L-Aspartate 4-semialdehyde. L-Homoserine + NADP+ <=> L-Aspartate 4-semialdehyde + NADPH + H+ (R01775, EC 1.1.1.3). Catalysed by homoserine dehydrogenase: hom.
